One subsystem of genericHuman2 (SysBioChalmers/LiverCellMetabolismSimulation), a genome-scale metabolic model of Homo sapiens: 98 reactions and 64 genes.

1. HMR_3809, EC 2.1.3.3
   citrulline + Pi => carbamoyl-phosphate + ornithine  (mitochondrion)
   Genes: OTC Closed in the default model.

2. HMR_3807, EC 2.6.1.13
   AKG + ornithine <=> glutamate + L-glutamate 5-semialdehyde  (mitochondrion)
   Genes: OAT

3. HMR_3895, EC 2.7.2.11
   ATP + glutamate => ADP + glutamyl-5-phosphate  (mitochondrion)
   Genes: ALDH18A1

4. HMR_3897, EC 1.2.1.41
   glutamyl-5-phosphate + H+ + NADPH => L-glutamate 5-semialdehyde + NADP+ + Pi  (mitochondrion)
   Genes: ALDH18A1

5. HMR_3806, EC 1.5.1.12
   H2O + L-glutamate 5-semialdehyde + NAD+ => glutamate + H+ + NADH  (mitochondrion)
   Genes: ALDH4A1

6. HMR_8416
   acetyl-CoA + glutamate => CoA + N-acetyl-L-glutamate  (mitochondrion)
   Genes: NAGS

7. HMR_3820, EC 1.5.1.12
   1-pyrroline-5-carboxylate + H2O <=> L-glutamate 5-semialdehyde  (mitochondrion)
   Genes: ALDH4A1

8. HMR_3816, EC 3.5.3.1
   arginine + H2O => ornithine + urea  (cytosol)
   Genes: ARG2 or ARG1 Closed in the default model.

9. HMR_4212, EC 4.1.1.17
   ornithine => CO2 + putrescine  (cytosol)
   Genes: ODC1

10. HMR_4075, EC 2.5.1.16
   putrescine + S-adenosylmethioninamine => 5-methylthioadenosine + H+ + spermidine  (cytosol)
   Genes: SRM

11. HMR_5384, EC 2.4.2.28
   5-methylthioadenosine + Pi => adenine + methylthioribose-1p  (cytosol)
   Genes: MTAP

12. HMR_4077, EC 2.5.1.16, 2.5.1.22
   S-adenosylmethioninamine + spermidine => 5-methylthioadenosine + H+ + spermine  (cytosol)
   Genes: SMS or SRM

13. HMR_6929, EC 2.3.1.57
   CoA + N1-acetylspermine <=> acetyl-CoA + spermine  (cytosol)
   Genes: SAT1 or SAT2

14. HMR_6938, EC 2.3.1.57
   CoA + N1-acetylspermidine <=> acetyl-CoA + spermidine  (cytosol)
   Genes: SAT1 or SAT2

15. HMR_6940
   CoA + N8-acetylspermidine <=> acetyl-CoA + spermidine  (cytosol)

16. HMR_6956
   CoA + N1,N12-diacetylspermine <=> acetyl-CoA + N1-acetylspermine  (cytosol)

17. HMR_6960
   CoA + N1,N8-diacetylspermidine <=> acetyl-CoA + N1-acetylspermidine  (cytosol)

18. HMR_8603, EC 2.3.1.57
   acetyl-CoA + putrescine => CoA + N-acetylputrescine  (cytosol)
   Genes: SAT1 or SAT2

19. HMR_8604, EC 1.4.3.4
   H2O + N-acetylputrescine + O2 => H2O2 + N4-acetylaminobutanal + NH3  (cytosol)
   Genes: AOC1 or MAOB or AOC3 or AOC2 or MAOA

20. HMR_8605, EC 1.2.1.3
   H2O + N4-acetylaminobutanal + NAD+ => 4-acetamidobutanoate + H+ + NADH  (cytosol)
   Genes: ALDH3A2 or ALDH2 or ALDH1B1 or ALDH9A1 or ALDH7A1

21. HMR_6961, EC 1.5.3.13, 1.5.3.16
   H2O + N1-acetylspermidine + O2 => acetamidopropanal + H2O2 + putrescine  (cytosol)
   Genes: SMOX or PAOX

22. HMR_8606, EC 1.4.3.22
   H2O + O2 + putrescine => 4-aminobutanal + H2O2 + NH3  (cytosol)
   Genes: AOC1 or AOC2 Closed in the default model.

23. HMR_6958, EC 1.5.3.13, 1.5.3.16
   H2O + N1-acetylspermine + O2 => acetamidopropanal + H2O2 + spermidine  (cytosol)
   Genes: SMOX or PAOX

24. HMR_6941, EC 1.4.3.6, 1.4.3.21, 1.4.3.22
   H2O + O2 + spermidine => H2O2 + NH3 + spermidine monoaldehyde 1  (cytosol)
   Genes: AOC1 or AOC3 or AOC2

25. HMR_6947, EC 1.4.3.6, 1.4.3.21, 1.4.3.22
   H2O + O2 + spermidine monoaldehyde 1 => H2O2 + NH3 + spermidine dialdehyde  (cytosol)
   Genes: AOC1 or AOC3 or AOC2

26. HMR_6953, EC 1.2.1.-
   H2O + NAD+ + spermidine monoaldehyde 1 => H+ + NADH + putreanine  (cytosol)
   Genes: FAR2 or ALDH8A1 or FAR1 Closed in the default model.

27. HMR_6944, EC 1.4.3.6, 1.4.3.21, 1.4.3.22
   H2O + O2 + spermidine => H2O2 + NH3 + spermidine monoaldehyde 2  (cytosol)
   Genes: AOC1 or AOC3 or AOC2

28. HMR_6950, EC 1.4.3.6, 1.4.3.21, 1.4.3.22
   H2O + O2 + spermidine monoaldehyde 2 => H2O2 + NH3 + spermidine dialdehyde  (cytosol)
   Genes: AOC1 or AOC3 or AOC2

29. HMR_6954, EC 1.2.1.-
   H2O + NAD+ + spermidine monoaldehyde 2 => H+ + isoputreanine + NADH  (cytosol)
   Genes: FAR2 or ALDH8A1 or FAR1 Closed in the default model.

30. HMR_6931, EC 1.4.3.6, 1.4.3.21, 1.4.3.22
   H2O + O2 + spermine => H2O2 + NH3 + spermine monoaldehyde  (cytosol)
   Genes: AOC1 or AOC3 or AOC2

31. HMR_6934, EC 1.4.3.6, 1.4.3.21, 1.4.3.22
   H2O + O2 + spermine monoaldehyde => H2O2 + NH3 + spermine dialdehyde  (cytosol)
   Genes: AOC1 or AOC3 or AOC2

32. HMR_3832, EC 3.5.3.6
   arginine + H2O => citrulline + NH3  (cytosol)

33. HMR_3956, EC 4.2.1.1
   CO2 + H2O => H+ + HCO3-  (mitochondrion)
   Genes: CA5B or CA5A

34. HMR_4073, EC 4.1.1.50
   H+ + SAM => CO2 + S-adenosylmethioninamine  (cytosol)
   Genes: AMD1

35. HMR_4190, EC 1.14.13.39
   arginine + H+ + NADPH + O2 <=> H2O + N-(omega)-hydroxyarginine + NADP+  (cytosol)
   Genes: NOS2 or NOS1 or NOS3 or ENSG00000167494 or ENSG00000264216

36. HMR_3993, EC 1.14.13.39
   H+ + 2 N-(omega)-hydroxyarginine + NADPH + 2 O2 => 2 citrulline + 2 H2O + NADP+ + 2 NO  (cytosol)
   Genes: NOS2 or NOS1 or NOS3 or ENSG00000167494 or ENSG00000264216

37. HMR_4191, EC 4.1.1.19
   arginine => agmatine + CO2  (mitochondrion)
   Genes: AZIN2

38. HMR_4424, EC 3.5.3.11
   agmatine + H2O => putrescine + urea  (mitochondrion)
   Genes: AGMAT

39. L-Ornithine Carboxy-Lyase (Putrescine-Forming), EC 4.1.1.17
   ornithine => CO2 + putrescine  (compartment s)
   Genes: ODC1

40. HMR_4423, EC 1.4.3.10, 1.4.3.6
   H2O + O2 + putrescine => 4-aminobutanal + H2O2 + NH3  (compartment s)
   Genes: AOC1 or AOC3 or AOC2

41. HMR_4583, EC 2.1.1.2
   creatine + SAH <=> guanidinoacetate + SAM  (cytosol)
   Genes: GAMT

42. HMR_6932, EC 1.4.3.6, 1.4.3.21, 1.4.3.22
   H2O + O2 + spermine => H2O2 + NH3 + spermine monoaldehyde  (compartment s)
   Genes: AOC1 or AOC3 or AOC2

43. HMR_6935, EC 1.4.3.6, 1.4.3.21, 1.4.3.22
   H2O + O2 + spermine monoaldehyde => H2O2 + NH3 + spermine dialdehyde  (compartment s)
   Genes: AOC1 or AOC3 or AOC2

44. HMR_6942, EC 1.4.3.6, 1.4.3.21, 1.4.3.22
   H2O + O2 + spermidine => H2O2 + NH3 + spermidine monoaldehyde 1  (compartment s)
   Genes: AOC1 or AOC3 or AOC2

45. HMR_6948, EC 1.4.3.6, 1.4.3.21, 1.4.3.22
   H2O + O2 + spermidine monoaldehyde 1 => H2O2 + NH3 + spermidine dialdehyde  (compartment s)
   Genes: AOC1 or AOC3 or AOC2

46. HMR_6945, EC 1.4.3.6, 1.4.3.21, 1.4.3.22
   H2O + O2 + spermidine => H2O2 + NH3 + spermidine monoaldehyde 2  (compartment s)
   Genes: AOC1 or AOC3 or AOC2

47. HMR_6951, EC 1.4.3.6, 1.4.3.21, 1.4.3.22
   H2O + O2 + spermidine monoaldehyde 2 => H2O2 + NH3 + spermidine dialdehyde  (compartment s)
   Genes: AOC1 or AOC3 or AOC2

48. HMR_6955, EC 2.6.1.82
   1-pyrroline + H2O <=> 4-aminobutanal  (mitochondrion)

49. HMR_4605, EC 1.2.1.3
   4-aminobutanal + H2O + NADP+ => 4-aminobutyrate + H+ + NADPH  (mitochondrion)
   Genes: ALDH3A2 or ALDH2 or ALDH1B1 or ALDH9A1 or ALDH7A1 Closed in the default model.

50. HMR_6957
   CoA + N1,N12-diacetylspermine <=> acetyl-CoA + N1-acetylspermine  (compartment p)

51. HMR_6930, EC 2.3.1.57
   CoA + N1-acetylspermine <=> acetyl-CoA + spermine  (compartment p)
   Genes: SAT1 or SAT2

52. HMR_6939, EC 2.3.1.57
   CoA + N1-acetylspermidine <=> acetyl-CoA + spermidine  (compartment p)
   Genes: SAT1 or SAT2

53. HMR_6943, EC 1.4.3.6, 1.4.3.21, 1.4.3.22
   H2O + O2 + spermidine => H2O2 + NH3 + spermidine monoaldehyde 1  (compartment p)
   Genes: AOC1 or AOC3 or AOC2

54. HMR_6949, EC 1.4.3.6, 1.4.3.21, 1.4.3.22
   H2O + O2 + spermidine monoaldehyde 1 => H2O2 + NH3 + spermidine dialdehyde  (compartment p)
   Genes: AOC1 or AOC3 or AOC2

55. HMR_6946, EC 1.4.3.6, 1.4.3.21, 1.4.3.22
   H2O + O2 + spermidine => H2O2 + NH3 + spermidine monoaldehyde 2  (compartment p)
   Genes: AOC1 or AOC3 or AOC2

56. HMR_6952, EC 1.4.3.6, 1.4.3.21, 1.4.3.22
   H2O + O2 + spermidine monoaldehyde 2 => H2O2 + NH3 + spermidine dialdehyde  (compartment p)
   Genes: AOC1 or AOC3 or AOC2

57. HMR_6933, EC 1.4.3.6, 1.4.3.21, 1.4.3.22
   H2O + O2 + spermine => H2O2 + NH3 + spermine monoaldehyde  (compartment p)
   Genes: AOC1 or AOC3 or AOC2

58. HMR_6936, EC 1.4.3.6, 1.4.3.21, 1.4.3.22
   H2O + O2 + spermine monoaldehyde => H2O2 + NH3 + spermine dialdehyde  (compartment p)
   Genes: AOC1 or AOC3 or AOC2

59. HMR_6959, EC 1.5.3.13, 1.5.3.16
   H2O + N1-acetylspermine + O2 => acetamidopropanal + H2O2 + spermidine  (compartment p)
   Genes: SMOX or PAOX

60. HMR_6963, EC 1.5.3.13, 1.5.3.16
   H2O + N1,N12-diacetylspermine + O2 => acetamidopropanal + H2O2 + N1-acetylspermidine  (cytosol)
   Genes: SMOX or PAOX

61. HMR_6964, EC 1.5.3.13, 1.5.3.16
   H2O + N1,N12-diacetylspermine + O2 => acetamidopropanal + H2O2 + N1-acetylspermidine  (compartment p)
   Genes: SMOX or PAOX

62. HMR_6962, EC 1.5.3.13, 1.5.3.16
   H2O + N1-acetylspermidine + O2 => acetamidopropanal + H2O2 + putrescine  (compartment p)
   Genes: SMOX or PAOX Closed in the default model.

63. HMR_6966, EC 2.5.1.46
   1,3-diaminopropane + 1-pyrroline => dehydrospermidine  (cytosol)
   Genes: DHPS Closed in the default model.

64. HMR_6965, EC 2.5.1.46
   dehydrospermidine + H+ + NADH => NAD+ + spermidine  (cytosol)
   Genes: DHPS Closed in the default model.

65. HMR_6967, EC 2.5.1.46
   1,3-diaminopropane + deoxyhypusine => lysine + spermidine  (cytosol)
   Genes: DHPS Closed in the default model.

66. HMR_6973, EC 1.2.1.-
   H+ + NADH + spermic acid 1 => H2O + NAD+ + spermine monoaldehyde  (cytosol)
   Genes: FAR2 or ALDH8A1 or FAR1 Closed in the default model.

67. HMR_8425, EC 3.5.1.14
   H2O + N-acetylornithine => acetate + ornithine  (cytosol)
   Genes: ABHD14A-ACY1 or ACY1 Closed in the default model.

68. HMR_8426, EC 3.5.3.1
   arginine + H2O => ornithine + urea  (mitochondrion)
   Genes: ARG2 or ARG1

69. HMR_8427, EC 2.7.3.2
   ADP + creatine-phosphate + 2 H+ <=> ATP + creatine  (mitochondrion)
   Genes: CKM or CKMT2 or CKB or CKMT1A or CKMT1B

70. HMR_8431
   creatine-phosphate + 2 H+ => creatinine + Pi  (cytosol)

71. HMR_8432, EC 1.5.8.3
   FAD + sarcosine + THF => 5,10-methylene-THF + FADH2 + glycine  (mitochondrion)
   Genes: SARDH

72. HMR_8607
   4-methylthio-2-oxobutanoic acid + glutamine + 2 H+ => glutamate + methionine  (cytosol)

73. HMR_8608, EC 1.4.3.3
   D-proline + O2 => 1-pyrroline-2-carboxylate + H2O2  (cytosol)
   Genes: DAO Closed in the default model.

74. HMR_3819, EC 1.5.1.12
   1-pyrroline-5-carboxylate + H2O <=> L-glutamate 5-semialdehyde  (cytosol)
   Genes: ALDH4A1

75. HMR_3833, EC 1.5.1.2
   1-pyrroline-5-carboxylate + H+ + NADPH => NADP+ + proline  (cytosol)
   Genes: PYCR3 or PYCR2 or PYCR1 or LEFTY1

76. HMR_4776, EC 1.14.11.2
   AKG + O2 + proline => CO2 + succinate + trans-4-hydroxy-L-proline  (cytosol)
   Genes: P4HA2 or P4HA1 or P4HA3

77. HMR_4778, EC 1.5.1.2
   NAD+ + trans-4-hydroxy-L-proline => H+ + L-1-pyrroline-3-hydroxy-5-carboxylate + NADH  (cytosol)
   Genes: PYCR3 or PYCR2 or PYCR1 or LEFTY1

78. HMR_4780, EC 1.5.1.2
   NADP+ + trans-4-hydroxy-L-proline => H+ + L-1-pyrroline-3-hydroxy-5-carboxylate + NADPH  (cytosol)
   Genes: PYCR3 or PYCR2 or PYCR1 or LEFTY1

79. HMR 4782, EC 1.5.99.-
   2 H+ + O2 + trans-4-hydroxy-L-proline => 2 H2O + L-1-pyrroline-3-hydroxy-5-carboxylate  (cytosol)

80. HMR_8610, EC 1.5.99.8
   FAD + proline => 1-pyrroline-5-carboxylate + FADH2  (cytosol)
   Genes: PRODH2

81. HMR_3835, EC 1.5.1.2
   1-pyrroline-5-carboxylate + H+ + NADH => NAD+ + proline  (cytosol)
   Genes: PYCR3 or PYCR2 or PYCR1 or LEFTY1

82. HMR_3837, EC 1.5.1.2
   1-pyrroline-5-carboxylate + H+ + NADH => NAD+ + proline  (mitochondrion)
   Genes: PYCR3 or PYCR2 or PYCR1 or LEFTY1

83. HMR_3838, EC 1.5.99.8
   1-pyrroline-5-carboxylate + ubiquinol <=> proline + ubiquinone  (mitochondrion)
   Genes: PRODH or PRODH2

84. L-Proline, 2-Oxoglutarate:Oxygen Oxidoreductase (4-Hydroxylating), EC 1.14.11.2
   AKG + O2 + proline => CO2 + succinate + trans-4-hydroxy-L-proline  (mitochondrion)
   Genes: P4HA2 or P4HA1 or P4HA3

85. HMR_4779, EC 1.5.1.2
   NAD+ + trans-4-hydroxy-L-proline => H+ + L-1-pyrroline-3-hydroxy-5-carboxylate + NADH  (mitochondrion)
   Genes: PYCR3 or PYCR2 or PYCR1 or LEFTY1

86. HMR_4784, EC 1.5.1.12
   2 H2O + L-1-pyrroline-3-hydroxy-5-carboxylate + NAD+ => H+ + L-erythro-4-hydroxyglutamate + NADH  (mitochondrion)
   Genes: ALDH4A1

87. HMR_4786, EC 2.6.1.1, 2.6.1.23
   AKG + L-erythro-4-hydroxyglutamate => 4-hydroxy-2-oxoglutarate + glutamate  (mitochondrion)
   Genes: GOT1 or GOT2

88. HMR_4787, EC 4.1.3.16
   4-hydroxy-2-oxoglutarate => glyoxalate + pyruvate  (mitochondrion)
   Genes: HOGA1

89. HMR_8098, EC 2.6.1.21
   L-erythro-4-hydroxyglutamate + OAA => 4-hydroxy-2-oxoglutarate + aspartate  (mitochondrion)
   Genes: GOT2

90. HMR_4785, EC 1.5.1.12
   2 H2O + L-1-pyrroline-3-hydroxy-5-carboxylate + NADP+ => H+ + L-erythro-4-hydroxyglutamate + NADPH  (mitochondrion)
   Genes: ALDH4A1 Closed in the default model.

91. HMR_8096, EC 1.5.1.12
   H2O + L-1-pyrroline-3-hydroxy-5-carboxylate <=> L-4-hydroxyglutamate semialdehyde  (mitochondrion)
   Genes: ALDH4A1

92. HMR_8097, EC 1.5.1.12
   H2O + L-4-hydroxyglutamate semialdehyde + NAD+ => H+ + L-erythro-4-hydroxyglutamate + NADH  (mitochondrion)
   Genes: ALDH4A1

93. HMR_4781, EC 1.5.1.2
   NADP+ + trans-4-hydroxy-L-proline => H+ + L-1-pyrroline-3-hydroxy-5-carboxylate + NADPH  (mitochondrion)
   Genes: PYCR3 or PYCR2 or PYCR1 or LEFTY1

94. HMR 4783, EC 1.5.99.-
   2 H+ + O2 + trans-4-hydroxy-L-proline => 2 H2O + L-1-pyrroline-3-hydroxy-5-carboxylate  (mitochondrion)

95. HMR_8611, EC 1.5.99.8
   FAD + proline => 1-pyrroline-5-carboxylate + FADH2  (mitochondrion)
   Genes: PRODH or PRODH2

96. HMR_8609, EC 1.5.1.2
   1-pyrroline-5-carboxylate + H+ + NADPH => NADP+ + proline  (mitochondrion)
   Genes: PYCR3 or PYCR2 or PYCR1 or LEFTY1

97. HMR_4606, EC 6.3.2.11
   4-aminobutyrate + ATP + histidine => AMP + homocarnosine + PPi  (cytosol)
   Genes: CARNS1

98. HMR_4607, EC 3.4.13.18, 3.4.13.20
   H2O + homocarnosine => 4-aminobutyrate + histidine  (cytosol)
   Genes: CNDP2 or CNDP1

Genes: ALDH4A1, OAT, OTC, ARG2, ARG1, PYCR3, PYCR2, PYCR1, LEFTY1, PRODH, PRODH2, ALDH18A1, CA5B, CA5A, NOS2, NOS1, NOS3, ENSG00000167494, ENSG00000264216, AMD1, SRM, SMS, AZIN2, ODC1, AOC1, AOC3, AOC2, AGMAT, GAMT, ALDH3A2, ALDH2, ALDH1B1, ALDH9A1, ALDH7A1, CARNS1, CNDP2, CNDP1, P4HA2, P4HA1, P4HA3, GOT1, GOT2, HOGA1, MTAP, SAT1, SAT2, FAR2, ALDH8A1, FAR1, SMOX, PAOX, DHPS, NAGS, ABHD14A-ACY1, ACY1, CKM, CKMT2, CKB, CKMT1A, CKMT1B, SARDH, MAOB, MAOA, DAO

Subsystem: Arginine and proline metabolism